OptFlux repository model iJN678: Fatty acid biosynthesis
Organism: Synechocystis sp. PCC 6803
102 reactions and 16 genes.

1. 3-hydroxyacyl-[acyl-carrier-protein] dehydratase (n-C10_0), EC 4.2.1.60
   (R)-3-Hydroxydecanoyl-[acyl-carrier protein] -> H2O + trans-Dec-2-enoyl-[acyl-carrier protein]  (cytosplasm)
   Genes: sll1605

2. enoyl-[acyl-carrier-protein] reductase (NADPH) (n-C10_0), EC 1.3.1.10
   H+ + trans-Dec-2-enoyl-[acyl-carrier protein] + NADPH -> NADP+ + Decanoyl-ACP (n-C10_0ACP)  (cytosplasm)
   Genes: slr1051

3. 3-oxoacyl-[acyl-carrier-protein] synthase (n-C12_0), EC 2.3.1.41
   H+ + Malonyl-[acyl-carrier protein] + Decanoyl-ACP (n-C10_0ACP) -> CO2 + 3-Oxododecanoyl-[acyl-carrier protein] + acyl carrier protein  (cytosplasm)
   Genes: sll1069 or slr1332

4. 3-oxoacyl-[acyl-carrier-protein] reductase (n-C12_0), EC 1.1.1.100
   H+ + NADPH + 3-Oxododecanoyl-[acyl-carrier protein] <-> (R)-3-Hydroxydodecanoyl-[acyl-carrier protein] + NADP+  (cytosplasm)
   Genes: slr0886

5. 3-hydroxyacyl-[acyl-carrier-protein] dehydratase (n-C12_0), EC 4.2.1.61
   (R)-3-Hydroxydodecanoyl-[acyl-carrier protein] -> H2O + trans-Dodec-2-enoyl-[acyl-carrier protein]  (cytosplasm)
   Genes: sll1605

6. enoyl-[acyl-carrier-protein] reductase (NADPH) (n-C12_0), EC 1.3.1.10
   H+ + trans-Dodec-2-enoyl-[acyl-carrier protein] + NADPH -> NADP+ + Dodecanoyl-ACP (n-C12_0ACP)  (cytosplasm)
   Genes: slr1051

7. 3-oxoacyl-[acyl-carrier-protein] synthase (n-C14_0), EC 2.3.1.41
   H+ + Malonyl-[acyl-carrier protein] + Dodecanoyl-ACP (n-C12_0ACP) -> CO2 + 3-Oxotetradecanoyl-[acyl-carrier protein] + acyl carrier protein  (cytosplasm)
   Genes: sll1069 or slr1332

8. 3-oxoacyl-[acyl-carrier-protein] reductase (n-C14_0), EC 1.1.1.100
   H+ + NADPH + 3-Oxotetradecanoyl-[acyl-carrier protein] -> (R)-3-Hydroxytetradecanoyl-[acyl-carrier protein] + NADP+  (cytosplasm)
   Genes: slr0886

9. 3-hydroxyacyl-[acyl-carrier-protein] dehydratase (n-C14_0), EC 4.2.1.61
   (R)-3-Hydroxytetradecanoyl-[acyl-carrier protein] -> H2O + trans-Tetradec-2-enoyl-[acyl-carrier protein]  (cytosplasm)
   Genes: sll1605

10. enoyl-[acyl-carrier-protein] reductase (NADPH) (n-C14_0), EC 1.3.1.10
   H+ + trans-Tetradec-2-enoyl-[acyl-carrier protein] + NADPH -> NADP+ + Myristoyl-ACP (n-C14_0ACP)  (cytosplasm)
   Genes: slr1051

11. 3-oxoacyl-[acyl-carrier-protein] synthase (n-C16_0), EC 2.3.1.41
   H+ + Malonyl-[acyl-carrier protein] + Myristoyl-ACP (n-C14_0ACP) -> CO2 + 3-Oxohexadecanoyl-[acyl-carrier protein] + acyl carrier protein  (cytosplasm)
   Genes: sll1069 or slr1332

12. 3-oxoacyl-[acyl-carrier-protein] reductase (n-C16_0), EC 1.1.1.100
   H+ + NADPH + 3-Oxohexadecanoyl-[acyl-carrier protein] <-> R-3-hydroxypalmitoyl-[acyl-carrier protein] + NADP+  (cytosplasm)
   Genes: slr0886

13. 3-hydroxyacyl-[acyl-carrier-protein] dehydratase (n-C16_0), EC 4.2.1.61
   R-3-hydroxypalmitoyl-[acyl-carrier protein] -> H2O + trans-Hexadec-2-enoyl-[acyl-carrier protein]  (cytosplasm)
   Genes: sll1605

14. enoyl-[acyl-carrier-protein] reductase (NADPH) (n-C16_0), EC 1.3.1.10
   H+ + trans-Hexadec-2-enoyl-[acyl-carrier protein] + NADPH -> NADP+ + Palmitoyl-ACP (n-C16_0ACP)  (cytosplasm)
   Genes: slr1051

15. 3-oxoacyl-[acyl-carrier-protein] synthase (n-C18_0), EC 2.3.1.41
   H+ + Malonyl-[acyl-carrier protein] + Palmitoyl-ACP (n-C16_0ACP) -> CO2 + 3-Oxooctadecanoyl-[acyl-carrier protein] + acyl carrier protein  (cytosplasm)
   Genes: sll1069 or slr1332

16. 3-oxoacyl-[acyl-carrier-protein] reductase (n-C18_0), EC 1.1.1.100
   H+ + NADPH + 3-Oxooctadecanoyl-[acyl-carrier protein] -> (R)-3-Hydroxyoctadecanoyl-[acyl-carrier protein] + NADP+  (cytosplasm)
   Genes: slr0886

17. 3-hydroxyacyl-[acyl-carrier-protein] dehydratase (n-C18_0), EC 4.2.1.61
   (R)-3-Hydroxyoctadecanoyl-[acyl-carrier protein] -> H2O + trans-octadec-2-enoyl-[acyl-carrier protein]  (cytosplasm)
   Genes: sll1605

18. enoyl-[acyl-carrier-protein] reductase (NADPH) (n-C18_0), EC 1.3.1.10
   H+ + trans-octadec-2-enoyl-[acyl-carrier protein] + NADPH -> NADP+ + Octadecanoyl-ACP (n-C18_0ACP)  (cytosplasm)
   Genes: slr1051

19. 1-octadecanoyl-sn-glycerol 3-phosphate O-acyltransferase (n-C18_0), EC 2.3.1.51
   1-octadecanoyl-sn-glycerol 3-phosphate + Octadecanoyl-ACP (n-C18_0ACP) -> acyl carrier protein + 1,2-dioctadecanoyl-sn-glycerol 3-phosphate  (cytosplasm)
   Genes: sll1848

20. Acetyl-CoA ACP transacylase, EC 2.3.1.41
   acyl carrier protein + Acetyl-CoA <-> CoA + Acetyl-ACP  (cytosplasm)
   Genes: sll1069

21. beta-ketoacyl-ACP synthase, EC 2.3.1.41
   H+ + Malonyl-[acyl-carrier protein] + Acetyl-ACP -> CO2 + Acetoacetyl-ACP + acyl carrier protein  (cytosplasm)
   Genes: slr1511

22. Malonyl-CoA-ACP transacylase, EC 2.3.1.39
   acyl carrier protein + Malonyl-CoA <-> Malonyl-[acyl-carrier protein] + CoA  (cytosplasm)
   Genes: slr2023

23. 3-oxoacyl-[acyl-carrier-protein] synthase (n-C10_0), EC 2.3.1.41
   H+ + Malonyl-[acyl-carrier protein] + Octanoyl-ACP (n-C8_0ACP) -> CO2 + 3-Oxodecanoyl-[acyl-carrier protein] + acyl carrier protein  (cytosplasm)
   Genes: sll1069 or slr1332

24. 3-oxoacyl-[acyl-carrier-protein] reductase (n-C10_0), EC 1.1.1.100
   H+ + 3-Oxodecanoyl-[acyl-carrier protein] + NADPH <-> (R)-3-Hydroxydecanoyl-[acyl-carrier protein] + NADP+  (cytosplasm)
   Genes: slr0886

25. 3-oxoacyl-[acyl-carrier-protein] synthase (n-C12_1), EC 2.3.1.41
   H+ + Malonyl-[acyl-carrier protein] + cis-dec-3-enoyl-[acyl-carrier protein] (n-C10_1) -> CO2 + 3-oxo-cis-dodec-5-enoyl-[acyl-carrier protein] + acyl carrier protein  (cytosplasm)
   Genes: sll1069 or slr1332

26. 3-oxoacyl-[acyl-carrier-protein] reductase (n-C12_1), EC 1.1.1.100
   H+ + NADPH + 3-oxo-cis-dodec-5-enoyl-[acyl-carrier protein] -> (R)-3-hydroxy-cis-dodec-5-enoyl-[acyl-carrier protein] + NADP+  (cytosplasm)
   Genes: slr0886

27. 3-hydroxyacyl-[acyl-carrier-protein] dehydratase (n-C12_1), EC 4.2.1.61
   (R)-3-hydroxy-cis-dodec-5-enoyl-[acyl-carrier protein] -> H2O + trans-3-cis-5-dodecenoyl-[acyl-carrier protein]  (cytosplasm)
   Genes: sll1605

28. enoyl-[acyl-carrier-protein] reductase (NADPH) (n-C12_1), EC 1.3.1.10
   H+ + trans-3-cis-5-dodecenoyl-[acyl-carrier protein] + NADPH -> NADP+ + cis-dodec-5-enoyl-[acyl-carrier protein] (n-C12_1)  (cytosplasm)
   Genes: slr1051

29. 3-oxoacyl-[acyl-carrier-protein] synthase (n-C14_1), EC 2.3.1.41
   H+ + Malonyl-[acyl-carrier protein] + cis-dodec-5-enoyl-[acyl-carrier protein] (n-C12_1) -> CO2 + 3-oxo-cis-myristol-7-eoyl-[acyl-carrier protein] + acyl carrier protein  (cytosplasm)
   Genes: sll1069 or slr1332

30. 3-oxoacyl-[acyl-carrier-protein] reductase (n-C14_1), EC 1.1.1.100
   H+ + NADPH + 3-oxo-cis-myristol-7-eoyl-[acyl-carrier protein] -> (R)-3-hydroxy-cis-myristol-7-eoyl-[acyl-carrier protein] + NADP+  (cytosplasm)
   Genes: slr0886

31. 3-hydroxyacyl-[acyl-carrier-protein] dehydratase (n-C14_1), EC 4.2.1.61
   (R)-3-hydroxy-cis-myristol-7-eoyl-[acyl-carrier protein] -> H2O + trans-3-cis-7-myristoleoyl-[acyl-carrier protein]  (cytosplasm)
   Genes: sll1605

32. enoyl-[acyl-carrier-protein] reductase (NADPH) (n-C14_1), EC 1.3.1.10
   H+ + trans-3-cis-7-myristoleoyl-[acyl-carrier protein] + NADPH -> NADP+ + cis-tetradec-7-enoyl-[acyl-carrier protein] (n-C14_1)  (cytosplasm)
   Genes: slr1051

33. 3-oxoacyl-[acyl-carrier-protein] synthase (n-C16_1), EC 2.3.1.41
   H+ + Malonyl-[acyl-carrier protein] + cis-tetradec-7-enoyl-[acyl-carrier protein] (n-C14_1) -> CO2 + 3-oxo-cis-palm-9-eoyl-[acyl-carrier protein] + acyl carrier protein  (cytosplasm)
   Genes: sll1069 or slr1332

34. 3-oxoacyl-[acyl-carrier-protein] reductase (n-C16_1), EC 1.1.1.100
   H+ + NADPH + 3-oxo-cis-palm-9-eoyl-[acyl-carrier protein] -> (R)-3-hydroxy-cis-palm-9-eoyl-[acyl-carrier protein] + NADP+  (cytosplasm)
   Genes: slr0886

35. 3-hydroxyacyl-[acyl-carrier-protein] dehydratase (n-C16_1), EC 4.2.1.61
   (R)-3-hydroxy-cis-palm-9-eoyl-[acyl-carrier protein] -> H2O + trans-3-cis-9-palmitoleoyl-[acyl-carrier protein]  (cytosplasm)
   Genes: sll1605

36. enoyl-[acyl-carrier-protein] reductase (NADPH) (n-C16_1), EC 1.3.1.10
   H+ + trans-3-cis-9-palmitoleoyl-[acyl-carrier protein] + NADPH -> NADP+ + cis-hexadec-9-enoyl-[acyl-carrier protein] (n-C16_1)  (cytosplasm)
   Genes: slr1051

37. 3-oxoacyl-[acyl-carrier-protein] synthase (n-C18_1), EC 2.3.1.41
   H+ + Malonyl-[acyl-carrier protein] + cis-hexadec-9-enoyl-[acyl-carrier protein] (n-C16_1) -> CO2 + 3-oxo-cis-vacc-11-enoyl-[acyl-carrier protein] + acyl carrier protein  (cytosplasm)
   Genes: sll1069 or slr1332

38. 3-oxoacyl-[acyl-carrier-protein] reductase (n-C18_1), EC 1.1.1.100
   H+ + NADPH + 3-oxo-cis-vacc-11-enoyl-[acyl-carrier protein] -> (R)-3-hydroxy-cis-vacc-11-enoyl-[acyl-carrier protein] + NADP+  (cytosplasm)
   Genes: slr0886

39. 3-hydroxyacyl-[acyl-carrier-protein] dehydratase (n-C18_1), EC 4.2.1.61
   (R)-3-hydroxy-cis-vacc-11-enoyl-[acyl-carrier protein] -> H2O + trans-3-cis-11-vacceoyl-[acyl-carrier protein]  (cytosplasm)
   Genes: sll1605

40. enoyl-[acyl-carrier-protein] reductase (NADPH) (n-C18_1), EC 1.3.1.10
   H+ + trans-3-cis-11-vacceoyl-[acyl-carrier protein] + NADPH -> NADP+ + cis-octadec-11-enoyl-[acyl-carrier protein] (n-C18_1)  (cytosplasm)
   Genes: slr1051

41. 1-octadec-7-enoyl-sn-glycerol 3-phosphate O-acyltransferase (n-C18_1), EC 2.3.1.51
   1-octadec-11-enoyl-sn-glycerol 3-phosphate + cis-octadec-11-enoyl-[acyl-carrier protein] (n-C18_1) -> acyl carrier protein + 1,2-dioctadec-11-enoyl-sn-glycerol 3-phosphate  (cytosplasm)
   Genes: sll1848

42. CDP-diacylglycerol synthetase (n-C18_1), EC 2.7.7.41
   H+ + 1,2-dioctadec-11-enoyl-sn-glycerol 3-phosphate + CTP -> Diphosphate + CDP-1,2-dioctadec-11-enoylglycerol  (cytosplasm)
   Genes: slr1369

43. Phosphatidylglycerol synthase (n-C18_1), EC 2.7.8.5
   CDP-1,2-dioctadec-11-enoylglycerol + Glycerol 3-phosphate -> H+ + CMP + Phosphatidylglycerophosphate (dioctadec-11-enoyl, n-C18_1)  (cytosplasm)
   Genes: sll1522

44. phosphatidylglycerol phosphate phosphatase (n-C18_1), EC 3.1.3.27
   H2O + Phosphatidylglycerophosphate (dioctadec-11-enoyl, n-C18_1) -> Phosphate + Phosphatidylglycerol (dioctadec-enoyl, n-C18_1)  (cytosplasm)

45. glycerol-3-phosphate acyltransferase (C18_1), EC 2.3.1.15
   cis-octadec-11-enoyl-[acyl-carrier protein] (n-C18_1) + Glycerol 3-phosphate -> acyl carrier protein + 1-octadec-11-enoyl-sn-glycerol 3-phosphate  (cytosplasm)
   Genes: (sll1510) or (sll1973)

46. 1-hexadec-7-enoyl-sn-glycerol 3-phosphate O-acyltransferase (n-C16_1), EC 2.3.1.51
   cis-hexadec-9-enoyl-[acyl-carrier protein] (n-C16_1) + 1-hexadec-9-enoyl-sn-glycerol 3-phosphate -> acyl carrier protein + 1,2-dihexadec-9-enoyl-sn-glycerol 3-phosphate  (cytosplasm)
   Genes: sll1848

47. CDP-diacylglycerol synthetase (n-C16_1), EC 2.7.7.41
   H+ + 1,2-dihexadec-9-enoyl-sn-glycerol 3-phosphate + CTP -> Diphosphate + CDP-1,2-dihexadec-9-enoylglycerol  (cytosplasm)
   Genes: slr1369

48. Phosphatidylglycerol synthase (n-C16_1), EC 2.7.8.5
   CDP-1,2-dihexadec-9-enoylglycerol + Glycerol 3-phosphate -> H+ + CMP + Phosphatidylglycerophosphate (dihexadec-9-enoyl, n-C16_1)  (cytosplasm)
   Genes: sll1522

49. phosphatidylglycerol phosphate phosphatase (n-C16_1), EC 3.1.3.27
   H2O + Phosphatidylglycerophosphate (dihexadec-9-enoyl, n-C16_1) -> Phosphate + Phosphatidylglycerol (dihexadec-9-enoyl, n-C16_1)  (cytosplasm)

50. glycerol-3-phosphate acyltransferase (C16_1), EC 2.3.1.15
   cis-hexadec-9-enoyl-[acyl-carrier protein] (n-C16_1) + Glycerol 3-phosphate -> acyl carrier protein + 1-hexadec-9-enoyl-sn-glycerol 3-phosphate  (cytosplasm)
   Genes: (sll1510) or (sll1973)

51. 3-oxoacyl-[acyl-carrier-protein] synthase (n-C6_0), EC 2.3.1.41
   H+ + Malonyl-[acyl-carrier protein] + Butyryl-ACP (n-C4_0ACP) -> CO2 + 3-Oxohexanoyl-[acyl-carrier protein] + acyl carrier protein  (cytosplasm)
   Genes: sll1069 or slr1332

52. 3-oxoacyl-[acyl-carrier-protein] reductase (n-C6_0), EC 1.1.1.100
   H+ + NADPH + 3-Oxohexanoyl-[acyl-carrier protein] <-> (R)-3-Hydroxyhexanoyl-[acyl-carrier protein] + NADP+  (cytosplasm)
   Genes: slr0886

53. 3-hydroxyacyl-[acyl-carrier-protein] dehydratase (n-C6_0), EC 4.2.1.58
   (R)-3-Hydroxyhexanoyl-[acyl-carrier protein] -> H2O + trans-Hex-2-enoyl-[acyl-carrier protein]  (cytosplasm)
   Genes: sll1605

54. enoyl-[acyl-carrier-protein] reductase (NADPH) (n-C6_0), EC 1.3.1.10
   H+ + trans-Hex-2-enoyl-[acyl-carrier protein] + NADPH -> NADP+ + Hexanoyl-ACP (n-C6_0ACP)  (cytosplasm)
   Genes: slr1051

55. 3-oxoacyl-[acyl-carrier-protein] synthase (n-C8_0), EC 2.3.1.41
   H+ + Malonyl-[acyl-carrier protein] + Hexanoyl-ACP (n-C6_0ACP) -> CO2 + 3-Oxooctanoyl-[acyl-carrier protein] + acyl carrier protein  (cytosplasm)
   Genes: sll1069 or slr1332

56. 3-oxoacyl-[acyl-carrier-protein] reductase (n-C8_0), EC 1.1.1.100
   H+ + NADPH + 3-Oxooctanoyl-[acyl-carrier protein] <-> (R)-3-Hydroxyoctanoyl-[acyl-carrier protein] + NADP+  (cytosplasm)
   Genes: slr0886

57. 3-hydroxyacyl-[acyl-carrier-protein] dehydratase (n-C8_0), EC 4.2.1.58
   (R)-3-Hydroxyoctanoyl-[acyl-carrier protein] -> H2O + trans-Oct-2-enoyl-[acyl-carrier protein]  (cytosplasm)
   Genes: sll1605

58. enoyl-[acyl-carrier-protein] reductase (NADPH) (n-C8_0), EC 1.3.1.10
   H+ + trans-Oct-2-enoyl-[acyl-carrier protein] + NADPH -> NADP+ + Octanoyl-ACP (n-C8_0ACP)  (cytosplasm)
   Genes: slr1051

59. beta-ketoacyl-ACP synthase (2), EC 2.3.1.41
   H+ + Malonyl-[acyl-carrier protein] + Acetyl-CoA -> CO2 + Acetoacetyl-ACP + CoA  (cytosplasm)
   Genes: sll1069 or slr1332

60. 3-oxoacyl-[acyl-carrier-protein] reductase (n-C4_0), EC 1.1.1.100
   H+ + NADPH + Acetoacetyl-ACP <-> (3R)-3-Hydroxyacyl-[acyl-carrier protein] + NADP+  (cytosplasm)
   Genes: slr0886

61. 3-hydroxyacyl-[acyl-carrier-protein] dehydratase (n-C4_0), EC 4.2.1.58
   (3R)-3-Hydroxyacyl-[acyl-carrier protein] -> H2O + But-2-enoyl-[acyl-carrier protein]  (cytosplasm)
   Genes: sll1605

62. enoyl-[acyl-carrier-protein] reductase (NADPH) (n-C4_0), EC 1.3.1.10
   H+ + But-2-enoyl-[acyl-carrier protein] + NADPH -> NADP+ + Butyryl-ACP (n-C4_0ACP)  (cytosplasm)
   Genes: slr1051

63. CDP-diacylglycerol synthetase (n-C18_0), EC 2.7.7.41
   H+ + 1,2-dioctadecanoyl-sn-glycerol 3-phosphate + CTP -> Diphosphate + CDP-1,2-dioctadecanoylglycerol  (cytosplasm)
   Genes: slr1369

64. Phosphatidylglycerol synthase (n-C18_0), EC 2.7.8.5
   CDP-1,2-dioctadecanoylglycerol + Glycerol 3-phosphate -> H+ + CMP + Phosphatidylglycerophosphate (dioctadecanoyl, n-C18_0)  (cytosplasm)
   Genes: sll1522

65. phosphatidylglycerol phosphate phosphatase (n-C18_0), EC 3.1.3.27
   H2O + Phosphatidylglycerophosphate (dioctadecanoyl, n-C18_0) -> Phosphate + Phosphatidylglycerol (dioctadecanoyl, n-C18_0)  (cytosplasm)

66. stearoyl-CoA desaturase (delta-9 desaturase), EC 1.14.19.1
   2 H+ + O2 + Octadecanoyl-ACP (n-C18_0ACP) + 2 Reduced ferredoxin -> 2 H2O + cis-octadec-9-enoyl-[acyl-carrier protein] (n-C18_1) + 2 Oxidized ferredoxin  (cytosplasm)
   Genes: sll0541

67. 1-octadec-enoyl-sn-glycerol 3-phosphate O-acyltransferase (n-C18_1), EC 2.3.1.51
   1-octadec-9-enoyl-sn-glycerol 3-phosphate + cis-octadec-9-enoyl-[acyl-carrier protein] (n-C18_1) -> acyl carrier protein + 1,2-dioctadec-9-enoyl-sn-glycerol 3-phosphate  (cytosplasm)
   Genes: sll1848

68. CDP-diacylglycerol synthetase (n-C18_1), EC 2.7.7.41
   H+ + 1,2-dioctadec-9-enoyl-sn-glycerol 3-phosphate + CTP -> Diphosphate + CDP-1,2-dioctadec-9-enoylglycerol  (cytosplasm)
   Genes: slr1369

69. Phosphatidylglycerol synthase (n-C18_1), EC 2.7.8.5
   CDP-1,2-dioctadec-9-enoylglycerol + Glycerol 3-phosphate -> H+ + CMP + Phosphatidylglycerophosphate (dioctadec-9-enoyl, n-C18_1)  (cytosplasm)
   Genes: sll1522

70. phosphatidylglycerol phosphate phosphatase (n-C18_1), EC 3.1.3.27
   H2O + Phosphatidylglycerophosphate (dioctadec-9-enoyl, n-C18_1) -> Phosphate + Phosphatidylglycerol (dioctadec-9-enoyl, n-C18_1)  (cytosplasm)

71. stearoyl-CoA desaturase (delta-12 desaturase), EC 1.14.19.1
   2 H+ + O2 + cis-octadec-9-enoyl-[acyl-carrier protein] (n-C18_1) + 2 Reduced ferredoxin -> 2 H2O + linoleoyl-ACP (n-C18_2ACP) + 2 Oxidized ferredoxin  (cytosplasm)
   Genes: slr1350

72. 1-octadec-enoyl-sn-glycerol 3-phosphate O-acyltransferase (n-C18_2), EC 2.3.1.51
   1-octadec-9-12-dienoyl-sn-glycerol 3-phosphate + linoleoyl-ACP (n-C18_2ACP) -> acyl carrier protein + 1,2-dioctadec-9-12-dienoyl-sn-glycerol 3-phosphate  (cytosplasm)
   Genes: sll1848

73. CDP-diacylglycerol synthetase (n-C18_2), EC 2.7.7.41
   H+ + 1,2-dioctadec-9-12-dienoyl-sn-glycerol 3-phosphate + CTP -> Diphosphate + CDP-1,2-dioctadec-9-12-dienoylglycerol  (cytosplasm)
   Genes: slr1369

74. Phosphatidylglycerol synthase (n-C18_2), EC 2.7.8.5
   CDP-1,2-dioctadec-9-12-dienoylglycerol + Glycerol 3-phosphate -> H+ + CMP + Phosphatidylglycerophosphate (dioctadec-9-12-dienoyl, n-C18_2)  (cytosplasm)
   Genes: sll1522

75. phosphatidylglycerol phosphate phosphatase (n-C18_2), EC 3.1.3.27
   H2O + Phosphatidylglycerophosphate (dioctadec-9-12-dienoyl, n-C18_2) -> Phosphate + Phosphatidylglycerol (dioctadec-9-12-dienoyl, n-C18_2)  (cytosplasm)

76. 1-octadec-enoyl-sn-glycerol 3-phosphate O-acyltransferase (n-C18_3), EC 2.3.1.51
   linoleoyl-ACP (n-C18_2ACP) + 1-octadec-9-12-15-trienoyl-sn-glycerol 3-phosphate -> acyl carrier protein + 1,2-dioctadec-9-12-15-trienoyl-sn-glycerol 3-phosphate  (cytosplasm)
   Genes: sll1848

77. CDP-diacylglycerol synthetase (n-C18_3), EC 2.7.7.41
   H+ + 1,2-dioctadec-9-12-15-trienoyl-sn-glycerol 3-phosphate + CTP -> Diphosphate + CDP-1,2-dioctadec-9-12-15-trienoylglycerol  (cytosplasm)
   Genes: slr1369

78. Phosphatidylglycerol synthase (n-C18_3), EC 2.7.8.5
   CDP-1,2-dioctadec-9-12-15-trienoylglycerol + Glycerol 3-phosphate -> H+ + CMP + Phosphatidylglycerophosphate (dioctadec-9-12-15-trienoyl, n-C18_3)  (cytosplasm)
   Genes: sll1522

79. phosphatidylglycerol phosphate phosphatase (n-C18_3), EC 3.1.3.27
   H2O + Phosphatidylglycerophosphate (dioctadec-9-12-15-trienoyl, n-C18_3) -> Phosphate + Phosphatidylglycerol (dioctadec-9-12-15-trienoyl, n-C18_3)  (cytosplasm)

80. stearoyl-CoA desaturase (delta-15 desaturase), EC 1.14.19.1
   2 H+ + O2 + linoleoyl-ACP (n-C18_2ACP) + 2 Reduced ferredoxin -> 2 H2O + 2 Oxidized ferredoxin + A-lineloyl-ACP (n-C18_3ACP)  (cytosplasm)
   Genes: sll1441

81. stearoyl-CoA desaturase (delta-6 desaturase), EC 1.14.19.1
   2 H+ + O2 + 2 Reduced ferredoxin + A-lineloyl-ACP (n-C18_3ACP) -> 2 H2O + OctadecatetraenoilACP + 2 Oxidized ferredoxin  (cytosplasm)
   Genes: sll0262

82. 1-octadec-enoyl-sn-glycerol 3-phosphate O-acyltransferase (n-C18_4), EC 2.3.1.51
   1-octadec-6-9-12-15-tetraenoyl-sn-glycerol 3-phosphate + OctadecatetraenoilACP -> acyl carrier protein + 1,2-dioctadec-6-9-12-15-tetraenoyl-sn-glycerol 3-phosphate  (cytosplasm)
   Genes: sll1848

83. CDP-diacylglycerol synthetase (n-C18_4), EC 2.7.7.41
   H+ + 1,2-dioctadec-6-9-12-15-tetraenoyl-sn-glycerol 3-phosphate + CTP -> Diphosphate + CDP-1,2-dioctadec-6-9-12-15-tetraenoylglycerol  (cytosplasm)
   Genes: slr1369

84. Phosphatidylglycerol synthase (n-C18_4), EC 2.7.8.5
   CDP-1,2-dioctadec-6-9-12-15-tetraenoylglycerol + Glycerol 3-phosphate -> H+ + CMP + Phosphatidylglycerophosphate (dioctadec-6-9-12-15-tetraenoyl, n-C18_4)  (cytosplasm)
   Genes: sll1522

85. phosphatidylglycerol phosphate phosphatase (n-C18_4), EC 3.1.3.27
   H2O + Phosphatidylglycerophosphate (dioctadec-6-9-12-15-tetraenoyl, n-C18_4) -> Phosphate + Phosphatidylglycerol (dioctadec-6-9-12-15-tetraenoyl, n-C18_4)  (cytosplasm)

86. glycerol-3-phosphate acyltransferase (C18_3), EC 2.3.1.15
   OctadecatetraenoilACP + Glycerol 3-phosphate -> acyl carrier protein + 1-octadec-6-9-12-15-tetraenoyl-sn-glycerol 3-phosphate  (cytosplasm)
   Genes: (sll1510) or (sll1973)

87. glycerol-3-phosphate acyltransferase (C18_3), EC 2.3.1.15
   A-lineloyl-ACP (n-C18_3ACP) + Glycerol 3-phosphate -> acyl carrier protein + 1-octadec-9-12-15-trienoyl-sn-glycerol 3-phosphate  (cytosplasm)
   Genes: (sll1510) or (sll1973)

88. stearoyl-CoA desaturase (delta-6 desaturase), EC 1.14.19.1
   2 H+ + O2 + linoleoyl-ACP (n-C18_2ACP) + 2 Reduced ferredoxin -> 2 H2O + G-linolenoilACP + 2 Oxidized ferredoxin  (cytosplasm)
   Genes: sll0262

89. 1-octadec-enoyl-sn-glycerol 3-phosphate O-acyltransferase (n-C18_3), EC 2.3.1.51
   1-octadec-6-9-12trienoyl-sn-glycerol 3-phosphate + G-linolenoilACP -> acyl carrier protein + 1,2-dioctadec-6-9-12-trienoyl-sn-glycerol 3-phosphate  (cytosplasm)
   Genes: sll1848

90. CDP-diacylglycerol synthetase (n-C18_3), EC 2.7.7.41
   H+ + 1,2-dioctadec-6-9-12-trienoyl-sn-glycerol 3-phosphate + CTP -> Diphosphate + CDP-1,2-dioctadec-6-9-12-trienoylglycerol  (cytosplasm)
   Genes: slr1369

91. Phosphatidylglycerol synthase (n-C18_3), EC 2.7.8.5
   CDP-1,2-dioctadec-6-9-12-trienoylglycerol + Glycerol 3-phosphate -> H+ + CMP + Phosphatidylglycerophosphate (dioctadec-6-9-12-trienoyl, n-C18_3)  (cytosplasm)
   Genes: sll1522

92. phosphatidylglycerol phosphate phosphatase (n-C18_3), EC 3.1.3.27
   H2O + Phosphatidylglycerophosphate (dioctadec-6-9-12-trienoyl, n-C18_3) -> Phosphate + Phosphatidylglycerol (dioctadec-6-9-12-trienoyl, n-C18_3)  (cytosplasm)

93. glycerol-3-phosphate acyltransferase (C18_4), EC 2.3.1.15
   G-linolenoilACP + Glycerol 3-phosphate -> acyl carrier protein + 1-octadec-6-9-12trienoyl-sn-glycerol 3-phosphate  (cytosplasm)
   Genes: (sll1510) or (sll1973)

94. glycerol-3-phosphate acyltransferase (C18_2), EC 2.3.1.15
   linoleoyl-ACP (n-C18_2ACP) + Glycerol 3-phosphate -> acyl carrier protein + 1-octadec-9-12-dienoyl-sn-glycerol 3-phosphate  (cytosplasm)
   Genes: (sll1510) or (sll1973)

95. glycerol-3-phosphate acyltransferase (C18_1), EC 2.3.1.15
   cis-octadec-9-enoyl-[acyl-carrier protein] (n-C18_1) + Glycerol 3-phosphate -> acyl carrier protein + 1-octadec-9-enoyl-sn-glycerol 3-phosphate  (cytosplasm)
   Genes: (sll1510) or (sll1973)

96. glycerol-3-phosphate acyltransferase (C18_0), EC 2.3.1.15
   Octadecanoyl-ACP (n-C18_0ACP) + Glycerol 3-phosphate -> acyl carrier protein + 1-octadecanoyl-sn-glycerol 3-phosphate  (cytosplasm)
   Genes: (sll1510) or (sll1973)

97. 1-hexadecanoyl-sn-glycerol 3-phosphate O-acyltransferase (n-C16_0), EC 2.3.1.51
   Palmitoyl-ACP (n-C16_0ACP) + 1-hexadecanoyl-sn-glycerol 3-phosphate -> acyl carrier protein + 1,2-dihexadecanoyl-sn-glycerol 3-phosphate  (cytosplasm)
   Genes: sll1848

98. CDP-diacylglycerol synthetase (n-C16_0), EC 2.7.7.41
   H+ + 1,2-dihexadecanoyl-sn-glycerol 3-phosphate + CTP -> Diphosphate + CDP-1,2-dihexadecanoylglycerol  (cytosplasm)
   Genes: slr1369

99. Phosphatidylglycerol synthase (n-C16_0), EC 2.7.8.5
   CDP-1,2-dihexadecanoylglycerol + Glycerol 3-phosphate -> H+ + CMP + Phosphatidylglycerophosphate (dihexadecanoyl, n-C16_0)  (cytosplasm)
   Genes: sll1522

100. phosphatidylglycerol phosphate phosphatase (n-C16_0), EC 3.1.3.27
   H2O + Phosphatidylglycerophosphate (dihexadecanoyl, n-C16_0) -> Phosphate + Phosphatidylglycerol (dihexadecanoyl, n-C16_0)  (cytosplasm)

101. glycerol-3-phosphate acyltransferase (C16_0), EC 2.3.1.15
   Palmitoyl-ACP (n-C16_0ACP) + Glycerol 3-phosphate -> acyl carrier protein + 1-hexadecanoyl-sn-glycerol 3-phosphate  (cytosplasm)
   Genes: (sll1510) or (sll1973)

102. trans-2-decenoyl-ACP isomerase
   trans-Dec-2-enoyl-[acyl-carrier protein] <-> cis-dec-3-enoyl-[acyl-carrier protein] (n-C10_1)  (cytosplasm)

Genes: sll1605, slr0886, sll1069, slr1332, sll1848, slr1369, slr1350, sll1441, sll0262, sll0541, slr1051, sll1510, sll1973, slr1511, slr2023, sll1522